Diaphorobacter-nitroreducens (paromita98/RECONSTRUCTION-OF-GENOME-SCALE-METABOLIC-MODEL): PWY-8148
Organism: Diaphorobacter nitroreducens
6 reactions and 1 gene.

1. ATP:NAD+ 2'-phosphotransferase, EC 2.7.1.23
   ATP + NAD -> H+ + ADP + NADP  (cytosol)
   Genes: NZ_CP016278_1_2306179_2307063

2. NAD kinase (GTP), EC 2.7.1.23
   NAD + GTP -> H+ + NADP + GDP  (cytosol)
   Genes: NZ_CP016278_1_2306179_2307063

3. NAD kinase (dATP), EC 2.7.1.23
   NAD + dATP -> H+ + NADP + dADP  (cytosol)
   Genes: NZ_CP016278_1_2306179_2307063

4. NAD kinase (dGTP), EC 2.7.1.23
   NAD + dGTP -> H+ + NADP + dGDP  (cytosol)
   Genes: NZ_CP016278_1_2306179_2307063

5. NAD kinase (dCTP), EC 2.7.1.23
   NAD + dCTP -> H+ + NADP + dCDP  (cytosol)
   Genes: NZ_CP016278_1_2306179_2307063

6. NAD kinase (dTTP), EC 2.7.1.23
   NAD + TTP -> H+ + NADP + dTDP  (cytosol)
   Genes: NZ_CP016278_1_2306179_2307063